One subsystem of Product (YiannisVasilas/Project), a genome-scale metabolic model of an organism or community that the file does not name: 4 reactions and 12 genes.
The model file names no subsystems; reactions are grouped by the subsystem or pathway that their identifiers have in BiGG, VMH, KEGG or MetaCyc, so a group may be only a fragment of its pathway.

reaction | equation | compartment | EC | gene rule | PMID
formate--tetrahydrofolate ligase | ATP + Formate + Tetrahydrofolate -> 10-Formyltetrahydrofolate + ADP + Orthophosphate | cytosol | 6.3.4.3 | 131_57 or 86_18 or 73_55 or 73_53 or 12_6 | -
formyltetrahydrofolate deformylase | 10-Formyltetrahydrofolate + H2O <-> Formate + H + Tetrahydrofolate | cytosol | 3.5.1.10 | 88_24 or 12_32 or 68_1 | -
glycine cleavage system aminomethyltransferase T | Glycine + NAD + Tetrahydrofolate -> CO2 + 5,10-Methylenetetrahydrofolate + NADH + NH3 | cytosol | 1.4.4.2, 1.8.1.4, 2.1.2.10 | 79_16 or 110_9 or 6_20 or 66_20 | -
bifunctional 5,10-methylene-tetrahydrofolate dehydrogenase/5,10-methylene-tetrahydrofolate cyclohydrolase | 5,10-Methylenetetrahydrofolate + NADP <-> 5,10-Methenyltetrahydrofolate + NADPH | cytosol | 1.5.1.5 | 73_55 or 73_53 | -

Subsystem: Folate Metabolism